Pathway: Carbon metabolism - Lancefieldella parvula
KEGG pathway apv01200
Organism: Lancefieldella parvula (Prokaryotes > Bacteria > Actinomycetota > Lancefieldella)
The steps and any description are KEGG's general ones. This genome's genes are matched to them by orthology.
Class: Pathway map

Carbon metabolism is the most basic aspect of life. This map presents an overall view of central carbon metabolism, where the number of carbons is shown for each compound denoted by a circle, excluding a cofactor (CoA, CoM, THF, or THMPT) that is replaced by an asterisk. The map contains carbon utilization pathways of glycolysis (map00010), pentose phosphate pathway (map00030), and citrate cycle (map00020), and six known carbon fixation pathways (map00710 and map00720) as well as some pathways of methane metabolism (map00680). The six carbon fixation pathways are: (1) reductive pentose phosphate cycle (Calvin cycle) in plants and cyanobacteria that perform oxygenic photosynthesis, (2) reductive citrate cycle in photosynthetic green sulfur bacteria and some chemolithoautotrophs, (3) 3-hydroxypropionate bi-cycle in photosynthetic green nonsulfur bacteria, two variants of 4-hydroxybutyrate pathways in Crenarchaeota called (4) hydroxypropionate-hydroxybutyrate cycle and (5) dicarboxylate-hydroxybutyrate cycle, and (6) reductive acetyl-CoA pathway in methanogenic bacteria.

## Glycolysis (Embden-Meyerhof pathway), glucose => pyruvate (module M00001, complete in this genome)
1. alpha-D-Glucose => alpha-D-Glucose 6-phosphate. ATP + alpha-D-Glucose <=> ADP + alpha-D-Glucose 6-phosphate (R01786, EC 2.7.1.2). Catalysed by glucokinase: Apar_0320, Apar_0928.
2. alpha-D-Glucose 6-phosphate <=> D-Fructose 6-phosphate (R13199, EC 5.3.1.9). Catalysed by glucose-6-phosphate isomerase: Apar_1318.
3. D-Fructose 6-phosphate => D-Fructose 1,6-bisphosphate. ATP + D-Fructose 6-phosphate <=> ADP + D-Fructose 1,6-bisphosphate (R00756, EC 2.7.1.11). Catalysed by ATP-dependent phosphofructokinase / diphosphate-dependent phosphofructokinase: Apar_0356, Apar_0357.
4. D-Fructose 1,6-bisphosphate <=> Glycerone phosphate + D-Glyceraldehyde 3-phosphate (R01068, EC 4.1.2.13). Catalysed by fructose-bisphosphate aldolase, class II: Apar_0396.
5. Glycerone phosphate <=> D-Glyceraldehyde 3-phosphate. D-Glyceraldehyde 3-phosphate <=> Glycerone phosphate (R01015, EC 5.3.1.1). Catalysed by triosephosphate isomerase (TIM): Apar_0922.
6. D-Glyceraldehyde 3-phosphate <=> 3-Phospho-D-glyceroyl phosphate. D-Glyceraldehyde 3-phosphate + Orthophosphate + NAD+ <=> 3-Phospho-D-glyceroyl phosphate + NADH + H+ (R01061, EC 1.2.1.12). Catalysed by glyceraldehyde 3-phosphate dehydrogenase (phosphorylating): Apar_0924.
7. 3-Phospho-D-glyceroyl phosphate <=> 3-Phospho-D-glycerate. ATP + 3-Phospho-D-glycerate <=> ADP + 3-Phospho-D-glyceroyl phosphate (R01512, EC 2.7.2.3). Catalysed by phosphoglycerate kinase: Apar_0923.
8. 3-Phospho-D-glycerate <=> 2-Phospho-D-glycerate. 2-Phospho-D-glycerate <=> 3-Phospho-D-glycerate (R01518, EC 5.4.2.11). Catalysed by 2,3-bisphosphoglycerate-dependent phosphoglycerate mutase: Apar_0426.
9. 2-Phospho-D-glycerate <=> Phosphoenolpyruvate. 2-Phospho-D-glycerate <=> Phosphoenolpyruvate + H2O (R00658, EC 4.2.1.11). Catalysed by enolase 1/2/3: Apar_0358.
10. Phosphoenolpyruvate => Pyruvate. ATP + Pyruvate <=> ADP + Phosphoenolpyruvate (R00200, EC 2.7.1.40). Catalysed by pyruvate kinase: Apar_1040.

## Pentose phosphate pathway, non-oxidative phase, fructose-6P => ribose-5P (module M00007, complete in this genome)
1. D-Fructose 6-phosphate + D-Glyceraldehyde 3-phosphate <=> D-Erythrose 4-phosphate + D-Xylulose 5-phosphate (R01067, EC 2.2.1.1). Catalysed by transketolase: Apar_0129, Apar_0130, Apar_0172, Apar_0173, Apar_0333, Apar_0334.
2. D-Erythrose 4-phosphate + D-Fructose 6-phosphate <=> Sedoheptulose 7-phosphate + D-Glyceraldehyde 3-phosphate. Sedoheptulose 7-phosphate + D-Glyceraldehyde 3-phosphate <=> D-Erythrose 4-phosphate + D-Fructose 6-phosphate (R08575, EC 2.2.1.2). Catalysed by transaldolase: Apar_0332.
3. Sedoheptulose 7-phosphate + D-Glyceraldehyde 3-phosphate <=> D-Ribose 5-phosphate + D-Xylulose 5-phosphate (R01641, EC 2.2.1.1). Catalysed by transketolase: Apar_0129, Apar_0130, Apar_0172, Apar_0173, Apar_0333, Apar_0334.
4. D-Xylulose 5-phosphate <=> D-Ribulose 5-phosphate. D-Ribulose 5-phosphate <=> D-Xylulose 5-phosphate (R01529, EC 5.1.3.1). Catalysed by ribulose-phosphate 3-epimerase: Apar_0731.
5. D-Ribulose 5-phosphate <=> D-Ribose 5-phosphate. D-Ribose 5-phosphate <=> D-Ribulose 5-phosphate (R01056, EC 5.3.1.6). Catalysed by ribose 5-phosphate isomerase B: Apar_1307.

## Phosphate acetyltransferase-acetate kinase pathway, acetyl-CoA => acetate (module M00579, complete in this genome)
1. Acetyl-CoA <=> Acetyl phosphate. Acetyl-CoA + Orthophosphate <=> CoA + Acetyl phosphate (R00230, EC 2.3.1.8). Catalysed by phosphate acetyltransferase: Apar_0646.
2. Acetyl phosphate <=> Acetate. ATP + Acetate <=> ADP + Acetyl phosphate (R00315, EC 2.7.2.1). Catalysed by acetate kinase: Apar_0644.

## C4-dicarboxylic acid cycle, NADP - malic enzyme type (module M00172, partly present)
1. Phosphoenolpyruvate => Oxaloacetate. Orthophosphate + Oxaloacetate <=> H2O + Phosphoenolpyruvate + CO2 (R00345, EC 4.1.1.31). Catalysed by phosphoenolpyruvate carboxylase: Apar_0974.
2. Oxaloacetate <=> (S)-Malate. Reaction R00343. No gene is listed for this step.
3. (S)-Malate <=> Pyruvate + CO2. Reaction R00216. No gene is listed for this step.
4. Pyruvate => Phosphoenolpyruvate. ATP + Pyruvate + Orthophosphate <=> AMP + Phosphoenolpyruvate + Diphosphate (R00206, EC 2.7.9.1). Catalysed by pyruvate, orthophosphate dikinase: Apar_0696.

## Further reactions
  (S)-3-Hydroxybutanoyl-CoA <=> Acetoacetyl-CoA. (S)-3-Hydroxybutanoyl-CoA + NAD+ <=> Acetoacetyl-CoA + NADH + H+ (R01975, EC 1.1.1.35). Catalysed by 3-hydroxyacyl-CoA dehydrogenase: Apar_0174.
  Acetyl-CoA <=> Pyruvate. 2 Reduced ferredoxin + Acetyl-CoA + CO2 + 2 H+ <=> 2 Oxidized ferredoxin + Pyruvate + CoA (R01196, EC 1.2.7.1). Catalysed by pyruvate-ferredoxin/flavodoxin oxidoreductase: Apar_1328.
  D-Erythrose 4-phosphate + Glycerone phosphate => Sedoheptulose 1,7-bisphosphate. Sedoheptulose 1,7-bisphosphate <=> Glycerone phosphate + D-Erythrose 4-phosphate (R01829, EC 4.1.2.13). Catalysed by fructose-bisphosphate aldolase, class II: Apar_0396.
  Acetyl-CoA <=> Pyruvate. Pyruvate + CoA + Oxidized flavodoxin <=> Acetyl-CoA + CO2 + Reduced flavodoxin (R10866, EC 1.2.8.1). Catalysed by pyruvate-ferredoxin/flavodoxin oxidoreductase: Apar_1328.
  Formate + Tetrahydrofolate => 10-Formyltetrahydrofolate. Tetrahydrofolate + Formate + ATP <=> ADP + Orthophosphate + 10-Formyltetrahydrofolate (R00943, EC 6.3.4.3). Catalysed by formate--tetrahydrofolate ligase: Apar_0621.
  10-Formyltetrahydrofolate => 5,10-Methenyltetrahydrofolate. 5,10-Methenyltetrahydrofolate + H2O <=> 10-Formyltetrahydrofolate + H+ (R01655, EC 3.5.4.9). Catalysed by methylenetetrahydrofolate dehydrogenase (NADP+) / methenyltetrahydrofolate cyclohydrolase: Apar_0623; methenyltetrahydrofolate cyclohydrolase: Apar_0622.
  5,10-Methenyltetrahydrofolate => 5,10-Methylenetetrahydrofolate. 5,10-Methylenetetrahydrofolate + NADP+ <=> 5,10-Methenyltetrahydrofolate + NADPH (R01220, EC 1.5.1.5). Catalysed by methylenetetrahydrofolate dehydrogenase (NADP+) / methenyltetrahydrofolate cyclohydrolase: Apar_0623.
  2-Dehydro-3-deoxy-6-phospho-D-gluconate <=> D-Glyceraldehyde 3-phosphate + Pyruvate (R05605, EC 4.1.2.14). Catalysed by 2-dehydro-3-deoxyphosphogluconate aldolase / (4S)-4-hydroxy-2-oxoglutarate aldolase: Apar_0664, Apar_1280.
  D-Ribose 5-phosphate <=> 5-Phospho-alpha-D-ribose 1-diphosphate. ATP + D-Ribose 5-phosphate <=> AMP + 5-Phospho-alpha-D-ribose 1-diphosphate (R01049, EC 2.7.6.1). Catalysed by ribose-phosphate pyrophosphokinase: Apar_0342.
  (S)-3-Hydroxybutanoyl-CoA <=> Acetoacetyl-CoA. (S)-3-Hydroxybutanoyl-CoA + NADP+ <=> Acetoacetyl-CoA + NADPH + H+ (R01976, EC 1.1.1.157). Catalysed by 3-hydroxybutyryl-CoA dehydrogenase: Apar_0174.
  alpha-D-Glucose 6-phosphate <=> beta-D-Fructose 6-phosphate (R02740, EC 5.3.1.9). Catalysed by glucose-6-phosphate isomerase: Apar_1318.
  L-Serine => Ammonia + Pyruvate. L-Serine <=> Pyruvate + Ammonia (R00220, EC 4.3.1.17). Catalysed by L-serine dehydratase: Apar_0503.
  Ammonia => Carbamoyl phosphate. ATP + Ammonia + HCO3- <=> ADP + Carbamoyl phosphate + H2O (R00150, EC 2.7.2.2). Catalysed by carbamate kinase: Apar_0242.

## Modules complete in this genome
  Glycolysis, core module involving three-carbon compounds (M00002)
  PRPP biosynthesis, ribose-5P => PRPP (M00005)
  Glycolysis (Embden-Meyerhof pathway), glucose => pyruvate (M00001)
  Pentose phosphate pathway, non-oxidative phase, fructose-6P => ribose-5P (M00007)
  Phosphate acetyltransferase-acetate kinase pathway, acetyl-CoA => acetate (M00579)
  Pyruvate oxidation, pyruvate => acetyl-CoA (M00307)
